reduced_model_S1 (LewisLabUCSD/iCHO3K): TRANSPORT, EXTRACELLULAR (part 1 of 6)
Organism: an organism or community that the file does not name
994 reactions and 219 genes.

1. Transport of 11-Deoxycortisol, Extracellular
   atp c10h12n5o13p3 [cytosol] + h2o [cytosol] + 11-deoxycortisol [cytosol] => proton [cytosol] + phosphate [cytosol] + adp c10h12n5o10p2 [cytosol] + 11-deoxycortisol [extracellular space]
   Genes: Abcb1

2. Transport of 11-Deoxycorticosterone, Extracellular
   atp c10h12n5o13p3 [cytosol] + h2o [cytosol] + 11-deoxycorticosterone [cytosol] => proton [cytosol] + phosphate [cytosol] + adp c10h12n5o10p2 [cytosol] + 11-deoxycorticosterone [extracellular space]
   Genes: Abcb1

3. Transport of 12-Hydroperoxyeicosa-5, 8, 10, 14-Tetraenoate, by FATP
   atp c10h12n5o13p3 [cytosol] + h2o [cytosol] + 12(S)-HPETE [cytosol] => proton [cytosol] + phosphate [cytosol] + adp c10h12n5o10p2 [cytosol] + 12(S)-HPETE [extracellular space]
   Genes: Slc27a1 or Slc27a4

4. Transport of 17Alpha-Hydroxypregnenolone, Extracellular
   atp c10h12n5o13p3 [cytosol] + h2o [cytosol] + 17alpha-hydroxypregnenolone [cytosol] => proton [cytosol] + phosphate [cytosol] + adp c10h12n5o10p2 [cytosol] + 17alpha-hydroxypregnenolone [extracellular space]
   Genes: Abcb1

5. Transport of 17Alpha-Hydroxyprogesterone, Extracellular
   atp c10h12n5o13p3 [cytosol] + h2o [cytosol] + 17alpha-hydroxyprogesterone [cytosol] => proton [cytosol] + phosphate [cytosol] + adp c10h12n5o10p2 [cytosol] + 17alpha-hydroxyprogesterone [extracellular space]
   Genes: Abcb1

6. Transport As Vitamin D
   1-alpha,25-dihydroxyvitamin d3 [extracellular space] => 1-alpha,25-dihydroxyvitamin d3 [cytosol]
   Genes: Scarb1 or Cd36 or Npc1l1

7. N1-Methylnicotinamide transport
   atp c10h12n5o13p3 [cytosol] + h2o [cytosol] + 1 methylnicotinamide c7h9n2o [cytosol] => proton [cytosol] + phosphate [cytosol] + adp c10h12n5o10p2 [cytosol] + 1 methylnicotinamide c7h9n2o [extracellular space]
   Genes: Abcb1

8. 2-Hydroxyphenylacetate Proton Symport, Cytosol
   proton [cytosol] + 2-hydroxyphenylacetate [cytosol] <=> proton [extracellular space] + 2-hydroxyphenylacetate [extracellular space]
   Genes: Slc16a7 or Slc16a1 or Slc16a3 or Slc16a8 or Slc16a14

9. 3,4-Dihydroxyphenylethyleneglycol transport (diffusion)
   3,4-dihydroxyphenylethyleneglycol [cytosol] <=> 3,4-dihydroxyphenylethyleneglycol [extracellular space]

10. Transport of 3-Hydroxy-Adipate, Extracellular
   3-Hydroxy-Adipate [cytosol] => 3-Hydroxy-Adipate [extracellular space]

11. xenobiotic transport
   4hdebrisoquine c [extracellular space] <=> 4hdebrisoquine c [cytosol]

12. exit of hydroxy-proline across the basolateral surface of enterocytes
   trans 4 hydroxy l proline c5h9no3 [cytosol] + sodium [extracellular space] <=> sodium [cytosol] + trans 4 hydroxy l proline c5h9no3 [extracellular space]
   Genes: Slc1a4

13. 4-methylpentanal transport
   4-methylpentanal [cytosol] <=> 4-methylpentanal [extracellular space]

14. xenobiotic transport
   4mtolbutamide c [extracellular space] <=> 4mtolbutamide c [cytosol]

15. glucuronidated compound transport
   atp c10h12n5o13p3 [cytosol] + h2o [cytosol] + 5alpha-dihydrotestosterone glucuronide [cytosol] => proton [cytosol] + phosphate [cytosol] + adp c10h12n5o10p2 [cytosol] + 5alpha-dihydrotestosterone glucuronide [extracellular space]
   Genes: Abcc1

16. Transport of 7-Ketolithocholate, Active Transport
   atp c10h12n5o13p3 [cytosol] + h2o [cytosol] + 7-ketolithocholate [cytosol] => proton [cytosol] + phosphate [cytosol] + adp c10h12n5o10p2 [cytosol] + 7-ketolithocholate [extracellular space]
   Genes: Abcb11 or Abcc3 or Abcc2

17. 4-aminobutyrate reversible transport in via proton symport
   proton [extracellular space] + 4-aminobutanoate [extracellular space] <=> proton [cytosol] + 4-aminobutanoate [cytosol]
   Genes: LOC100765800 or LOC100766093

18. acetyl-coa transport
   acetyl-coa [cytosol] <=> acetyl-coa [Golgi apparatus]
   Genes: Slc33a1

19. acetone transport via proton symport
   proton [extracellular space] + Acetone [extracellular space] <=> proton [cytosol] + Acetone [cytosol]
   Genes: Slc16a1 or Slc16a3 or Slc16a7

20. adenine reversible transport, cytosol
   adenine [extracellular space] <=> adenine [cytosol]
   Genes: Slc29a2 or LOC100754792

21. adenosine facilated transport in cytosol
   adenosine [extracellular space] <=> adenosine [cytosol]
   Genes: Slc29a2 or LOC100754792

22. 1-Alkyl 2-Acylglycerol 3-Phosphocholine Transport
   atp c10h12n5o13p3 [cytosol] + h2o [cytosol] + 1-alkyl 2-lysoglycerol 3-phosphocholine [cytosol] => proton [cytosol] + phosphate [cytosol] + adp c10h12n5o10p2 [cytosol] + 1-alkyl 2-lysoglycerol 3-phosphocholine [extracellular space]
   Genes: Abcb4 or Abca1 or Atp8b1 or Atp8b2 or Atp10a

23. aldosterone transport
   aldstrn c [cytosol] <=> aldstrn c [extracellular space]
   Genes: Abcb1

24. Transport of 5Alpha-Androstane-3, 17-Dione, Extracellular
   atp c10h12n5o13p3 [cytosol] + h2o [cytosol] + 5alpha-androstane-3,17-dione [cytosol] => proton [cytosol] + phosphate [cytosol] + adp c10h12n5o10p2 [cytosol] + 5alpha-androstane-3,17-dione [extracellular space]
   Genes: Abcb1

25. Transport of Androst-4-Ene-3, 17-Dione, Extracellular
   atp c10h12n5o13p3 [cytosol] + h2o [cytosol] + androst-4-ene-3,17-dione [cytosol] => proton [cytosol] + phosphate [cytosol] + adp c10h12n5o10p2 [cytosol] + androst-4-ene-3,17-dione [extracellular space]
   Genes: Abcb1

26. glucuronidated compound transport
   atp c10h12n5o13p3 [cytosol] + h2o [cytosol] + androsterone glucuronide [cytosol] => proton [cytosol] + phosphate [cytosol] + adp c10h12n5o10p2 [cytosol] + androsterone glucuronide [extracellular space]
   Genes: Abcc1 or Abcc2 or Abcc3

27. xenobiotic transport
   antipyrene c [extracellular space] <=> antipyrene c [cytosol]

28. Aquacob(III)alamin uptake
   aquacob(iii)alamin [extracellular space] => aquacob(iii)alamin [cytosol]
   Genes: Mtrr

29. L-arabinoase extracellular transport
   l-arabinose [extracellular space] <=> l-arabinose [cytosol]
   Genes: Slc2a1

30. fatty acid transport via diffusion
   arachidic acid [extracellular space] <=> arachidic acid [cytosol]
   Genes: Slc27a1 or Slc27a4 or Cd36

31. L-ascorbate transport via proton symport
   l-ascorbate [extracellular space] + sodium [extracellular space] <=> l-ascorbate [cytosol] + sodium [cytosol]
   Genes: Slc23a2 or Slc23a1

32. B-alanine secretion via secretory vesicle (ATP driven)
   atp c10h12n5o13p3 [cytosol] + h2o [cytosol] + 3 beta-alanine [cytosol] => proton [cytosol] + phosphate [cytosol] + adp c10h12n5o10p2 [cytosol] + 3 beta-alanine [extracellular space]
   Genes: Slc32a1

33. BiGGEx09
   hyaluronan [extracellular space] => hyaluronan [cytosol]

34. bilirubin beta-diglucuronide transport MDR
   atp c10h12n5o13p3 [cytosol] + h2o [cytosol] + bilirubin beta-diglucuronide [cytosol] => proton [cytosol] + phosphate [cytosol] + adp c10h12n5o10p2 [cytosol] + bilirubin beta-diglucuronide [extracellular space]
   Genes: Abcc1 or Abcc2 or Abcc3

35. Biotin reversible transport via proton symport
   proton [extracellular space] + biotin [extracellular space] <=> proton [cytosol] + biotin [cytosol]
   Genes: Slc16a1

36. Biotin transport via sodium symport
   atp c10h12n5o13p3 [cytosol] + h2o [cytosol] + 2 sodium [extracellular space] + biotin [extracellular space] => proton [cytosol] + phosphate [cytosol] + adp c10h12n5o10p2 [cytosol] + 2 sodium [cytosol] + biotin [cytosol]
   Genes: Slc5a6

37. beta-Tocopherol (Vit. E) transport
   beta-tocopherol [extracellular space] => beta-tocopherol [cytosol]
   Genes: Abca1 or Scarb1 or Ldlr

38. Transport of 5Alpha-Pregnane-3, 20-Dione, Extracellular
   atp c10h12n5o13p3 [cytosol] + h2o [cytosol] + 5alpha-pregnane-3,20-dione [cytosol] => proton [cytosol] + phosphate [cytosol] + adp c10h12n5o10p2 [cytosol] + 5alpha-pregnane-3,20-dione [extracellular space]
   Genes: Abcb1

39. Transport of Lithocholate, Active Transport
   atp c10h12n5o13p3 [cytosol] + h2o [cytosol] + lithocholate [cytosol] => proton [cytosol] + phosphate [cytosol] + adp c10h12n5o10p2 [cytosol] + lithocholate [extracellular space]
   Genes: Abcb11 or Abcc3 or Abcc2

40. Transport of Lithocholate, Sodium Symport
   sodium [cytosol] + lithocholate [cytosol] <=> sodium [extracellular space] + lithocholate [extracellular space]
   Genes: Slc10a1 or Slc10a2

41. Transport of Deoxycholate
   atp c10h12n5o13p3 [cytosol] + h2o [cytosol] + deoxycholate [cytosol] => proton [cytosol] + phosphate [cytosol] + adp c10h12n5o10p2 [cytosol] + deoxycholate [extracellular space]
   Genes: Abcb11 or Abcc3 or Abcc2

42. Transport of 2-Methoxyestrone, Extracellular
   atp c10h12n5o13p3 [cytosol] + h2o [cytosol] + 2-methoxyestrone [cytosol] => proton [cytosol] + phosphate [cytosol] + adp c10h12n5o10p2 [cytosol] + 2-methoxyestrone [extracellular space]
   Genes: Abcb1

43. Transport of 2-Hydroxyestradiol-17Beta, Extracellular
   atp c10h12n5o13p3 [cytosol] + h2o [cytosol] + 2-hydroxyestradiol-17beta [cytosol] => proton [cytosol] + phosphate [cytosol] + adp c10h12n5o10p2 [cytosol] + 2-hydroxyestradiol-17beta [extracellular space]
   Genes: Abcb1

44. Transport of 2-Methoxyestradiol-17Beta, Extracellular
   atp c10h12n5o13p3 [cytosol] + h2o [cytosol] + 2-methoxyestradiol-17beta [cytosol] => proton [cytosol] + phosphate [cytosol] + adp c10h12n5o10p2 [cytosol] + 2-methoxyestradiol-17beta [extracellular space]
   Genes: Abcb1

45. Transport of Taurodeoxycholate
   atp c10h12n5o13p3 [cytosol] + h2o [cytosol] + taurodeoxycholate [cytosol] => proton [cytosol] + phosphate [cytosol] + adp c10h12n5o10p2 [cytosol] + taurodeoxycholate [extracellular space]
   Genes: Abcb11 or Abcc3 or Abcc2

46. Glucuronidated bile acid excretion (CA-24G)
   atp c10h12n5o13p3 [cytosol] + h2o [cytosol] + cholic acid-24glucuronide, ca-24g [cytosol] => proton [cytosol] + phosphate [cytosol] + adp c10h12n5o10p2 [cytosol] + cholic acid-24glucuronide, ca-24g [extracellular space]
   Genes: Abcc3 or Abcc3 or Abcc3 or Abcc2 or Abcg2

47. cAMP transport (ATP-dependent)
   atp c10h12n5o13p3 [cytosol] + h2o [cytosol] + camp c10h11n5o6p [cytosol] => proton [cytosol] + phosphate [cytosol] + adp c10h12n5o10p2 [cytosol] + camp c10h11n5o6p [extracellular space]
   Genes: Abcc4 or Abcc5

48. Glucuronidated bile acid excretion (CDCA-24G)
   atp c10h12n5o13p3 [cytosol] + h2o [cytosol] + chenodeoxycholic acid-24glucuronide, cdca-24g [cytosol] => proton [cytosol] + phosphate [cytosol] + adp c10h12n5o10p2 [cytosol] + chenodeoxycholic acid-24glucuronide, cdca-24g [extracellular space]
   Genes: Abcc3 or Abcb11 or Abcc2 or Abcg2

49. Glucuronidated bile acid excretion (CDCA-3G)
   atp c10h12n5o13p3 [cytosol] + h2o [cytosol] + chenodeoxycholic acid-3glucuronide, cdca-3g [cytosol] => proton [cytosol] + phosphate [cytosol] + adp c10h12n5o10p2 [cytosol] + chenodeoxycholic acid-3glucuronide, cdca-3g [extracellular space]
   Genes: Abcc3 or Abcb11 or Abcc2 or Abcg2

50. Transport of 17Alpha-Hydroxypregnenolone Sulfate, Extracellular
   atp c10h12n5o13p3 [cytosol] + h2o [cytosol] + 17alpha-hydroxypregnenolone sulfate [cytosol] => proton [cytosol] + phosphate [cytosol] + adp c10h12n5o10p2 [cytosol] + 17alpha-hydroxypregnenolone sulfate [extracellular space]
   Genes: Abcb1

51. Transport (ATP-Dependent) into Extracellular Space
   atp c10h12n5o13p3 [cytosol] + h2o [cytosol] + 11-Dehydro-thromboxane B2 [cytosol] => proton [cytosol] + phosphate [cytosol] + adp c10h12n5o10p2 [cytosol] + 11-Dehydro-thromboxane B2 [extracellular space]
   Genes: Abcc4 or Abcc1

52. Transport of 5Alpha-Androstane-3Alpha, 17Beta-Diol, Extracellular
   atp c10h12n5o13p3 [cytosol] + h2o [cytosol] + 5alpha-androstane-3alpha,17beta-diol [cytosol] => proton [cytosol] + phosphate [cytosol] + adp c10h12n5o10p2 [cytosol] + 5alpha-androstane-3alpha,17beta-diol [extracellular space]
   Genes: Abcb1

53. Transport of Allopregnanolone, Extracellular
   atp c10h12n5o13p3 [cytosol] + h2o [cytosol] + allopregnanolone [cytosol] => proton [cytosol] + phosphate [cytosol] + adp c10h12n5o10p2 [cytosol] + allopregnanolone [extracellular space]
   Genes: Abcb1

54. Transport of 11-Cis-Eicosenoate, Active
   atp c10h12n5o13p3 [cytosol] + h2o [cytosol] + 11-cis-eicosenoate [extracellular space] => proton [cytosol] + phosphate [cytosol] + adp c10h12n5o10p2 [cytosol] + 11-cis-eicosenoate [cytosol]
   Genes: Slc27a1 or Slc27a2 or Slc27a3 or Slc27a4 or Slc27a5 or Slc27a6

55. HMR 0292
   11-cis-eicosenoate [extracellular space] <=> 11-cis-eicosenoate [cytosol]
   Genes: Slc27a6 or Fabp3 or Slc27a1 or Cd36 or Slc27a3 or LOC100754451 or Fabp1 or Fabp7 or Fabp5 or Slc27a4 or Fabp6 or Fabp4 or Fabp12 or Fabp9

56. Transport by Ent1/Ent2 into Extracellular Space
   7,8-dihydrobiopterin [extracellular space] <=> 7,8-dihydrobiopterin [cytosol]
   Genes: Slc29a2 or LOC100754792

57. Transport of 5-S-Glutathionyl-Dopamine
   atp c10h12n5o13p3 [cytosol] + h2o [cytosol] + 5-s-glutathionyl-dopamine [cytosol] => proton [cytosol] + phosphate [cytosol] + adp c10h12n5o10p2 [cytosol] + 5-s-glutathionyl-dopamine [extracellular space]
   Genes: Ralbp1 or Abcc1

58. Transport of 5-S-Glutathionyl-L-Dopa
   atp c10h12n5o13p3 [cytosol] + h2o [cytosol] + 5-s-glutathionyl-l-dopa [cytosol] => proton [cytosol] + phosphate [cytosol] + adp c10h12n5o10p2 [cytosol] + 5-s-glutathionyl-l-dopa [extracellular space]
   Genes: Ralbp1 or Abcc1

59. Transport of 21-Hydroxyallopregnanolone, Extracellular
   atp c10h12n5o13p3 [cytosol] + h2o [cytosol] + 21-hydroxyallopregnanolone [cytosol] => proton [cytosol] + phosphate [cytosol] + adp c10h12n5o10p2 [cytosol] + 21-hydroxyallopregnanolone [extracellular space]
   Genes: Abcb1

60. Transport (ATP-Dependent) into Extracellular Space
   atp c10h12n5o13p3 [cytosol] + h2o [cytosol] + 5-hepe; 5-hydroxyeicosapentaenoate [cytosol] => proton [cytosol] + phosphate [cytosol] + adp c10h12n5o10p2 [cytosol] + (+-)-5-hydroxy-6e,8z,11z,14z,17z-eicosapentaenoic acid [extracellular space]
   Genes: Abcc4 or Abcc1

61. Transport (ATP-Dependent) into Extracellular Space
   atp c10h12n5o13p3 [cytosol] + h2o [cytosol] + 18r-hepe [cytosol] => proton [cytosol] + phosphate [cytosol] + adp c10h12n5o10p2 [cytosol] + 18r-hydroxy-5z,8z,11z,14z,16e-eicosapentaenoic acid [extracellular space]
   Genes: Abcc4 or Abcc1

62. Transport (ATP-Dependent) into Extracellular Space
   atp c10h12n5o13p3 [cytosol] + h2o [cytosol] + 5,15-dihete [cytosol] => proton [cytosol] + phosphate [cytosol] + adp c10h12n5o10p2 [cytosol] + 5,15-dihete [extracellular space]
   Genes: Abcc4 or Abcc1

63. cGMP transport (ATP-dependent)
   atp c10h12n5o13p3 [cytosol] + h2o [cytosol] + 3',5'-cyclic gmp [cytosol] => proton [cytosol] + phosphate [cytosol] + adp c10h12n5o10p2 [cytosol] + 3',5'-cyclic gmp [extracellular space]
   Genes: Abcc4 or Abcc5

64. ABC bile acid transporter
   atp c10h12n5o13p3 [cytosol] + h2o [cytosol] + cholate c [cytosol] => proton [cytosol] + phosphate [cytosol] + adp c10h12n5o10p2 [cytosol] + cholate c [extracellular space]
   Genes: Abcc3 or Abcb11

65. hydrolysis of cholesterol ester by cholesterol esterase, EC 3.1.1.13
   h2o + cholesterol ester => proton + chsterol c + rtotal c  (extracellular space)
   Genes: Lipa

66. Choline uniport
   proton [cytosol] + choline c5h14no [extracellular space] <=> proton [extracellular space] + choline c5h14no [cytosol]
   Genes: Slc22a2 or Slc44a2

67. citrate transport via sodium symport (1:3)
   3 sodium [extracellular space] + citrate [extracellular space] <=> citrate [cytosol] + 3 sodium [cytosol]
   Genes: Slc13a2 or Slc13a3

68. Transport of q10
   ubiquinone-10 [extracellular space] <=> ubiquinone-10 [cytosol]

69. CO transporter via diffusion
   carbon monoxide [cytosol] <=> carbon monoxide [extracellular space]

70. xenobiotic transport
   coumarin; 2h-1-benzopyran-2-one [extracellular space] <=> coumarin; 2h-1-benzopyran-2-one [cytosol]
   Genes: Slco3a1

71. chondroitin sulfate A transport, golgi to extracellular
   chondroitin sulfate a (galnac4s-glca) proteoglycan [Golgi apparatus] => chondroitin sulfate a (galnac4s-glca) proteoglycan [extracellular space]

72. chondroitin sulfate B transport, golgi to extracellular
   chondroitin sulfate b / dermatan sulfate (idoa2s-galnac4s) proteoglycan [Golgi apparatus] => chondroitin sulfate b / dermatan sulfate (idoa2s-galnac4s) proteoglycan [extracellular space]

73. chondroitin sulfate C transport, golgi to extracellular
   chondroitin sulfate c (galnac6s-glca) proteoglycan [Golgi apparatus] => chondroitin sulfate c (galnac6s-glca) proteoglycan [extracellular space]

74. chondroitin sulfate D transport, golgi to extracellular
   chondroitin sulfate d (glcnac6s-glca2s) proteoglycan [Golgi apparatus] => chondroitin sulfate d (glcnac6s-glca2s) proteoglycan [extracellular space]

75. chondroitin sulfate E transport, golgi to extracellular
   chondroitin sulfate e (galnac4,6dis-glca) proteoglycan [Golgi apparatus] => chondroitin sulfate e (galnac4,6dis-glca) proteoglycan [extracellular space]

76. Cyanide transport via diffusion (extracellular to cytosol)
   hydrogen cyanide [extracellular space] <=> hydrogen cyanide [cytosol]

77. cytidine facilated transport in cytosol
   cytidine [extracellular space] <=> cytidine [cytosol]
   Genes: Slc29a2 or LOC100754792

78. deoxyadenosine transport via diffusion
   deoxyadenosine [extracellular space] <=> deoxyadenosine [cytosol]
   Genes: Slc29a2

79. Glucuronidated bile acid excretion (DCA-24g)
   atp c10h12n5o13p3 [cytosol] + h2o [cytosol] + deoxycholic acid-24glucuronide, cda-24g [cytosol] => proton [cytosol] + phosphate [cytosol] + adp c10h12n5o10p2 [cytosol] + deoxycholic acid-24glucuronide, cda-24g [extracellular space]
   Genes: Abcc3 or Abcb11 or Abcc2 or Abcg2

80. Glucuronidated bile acid excretion (DCA-3G)
   atp c10h12n5o13p3 [cytosol] + h2o [cytosol] + deoxycholic acid-3glucuronide, cda-3g [cytosol] => proton [cytosol] + phosphate [cytosol] + adp c10h12n5o10p2 [cytosol] + deoxycholic acid-3glucuronide, cda-3g [extracellular space]
   Genes: Abcc3 or Abcb11 or Abcc2 or Abcg2

81. debrisoquine uniport
   debrisoquine c [extracellular space] <=> debrisoquine c [cytosol]
   Genes: Slc22a2

82. dehydroascorbate transport (uniport)
   dehydroascorbate [extracellular space] <=> dehydroascorbate [cytosol]
   Genes: LOC100770570 or Slc2a1

83. Transport of 3Alpha, 7Alpha-Dihydroxy-5Beta-Cholestanate, Active Transport
   atp c10h12n5o13p3 [cytosol] + h2o [cytosol] + 3alpha,7alpha-dihydroxy-5beta-cholestanate [cytosol] => proton [cytosol] + phosphate [cytosol] + adp c10h12n5o10p2 [cytosol] + 3alpha,7alpha-dihydroxy-5beta-cholestanate [extracellular space]
   Genes: Abcc3 or Abcb11

84. Extracellular Transport of Digalactosylceramidesulfate, Active Transport
   atp c10h12n5o13p3 [cytosol] + h2o [cytosol] + digalactosylceramidesulfate [cytosol] => proton [cytosol] + phosphate [cytosol] + adp c10h12n5o10p2 [cytosol] + digalactosylceramidesulfate [extracellular space]
   Genes: Abcb1 or Abcc1

85. deoxyinosine transport via diffusion
   deoxyinosine [extracellular space] <=> deoxyinosine [cytosol]
   Genes: Slc29a2

86. xenobiotic transport
   dmantipyrine c [extracellular space] <=> dmantipyrine c [cytosol]

87. D-lactate transport via proton symport
   proton [extracellular space] + (r)-lactate [extracellular space] <=> proton [cytosol] + (r)-lactate [cytosol]
   Genes: Slc16a7 or Slc16a8 or Slc16a1 or Slc16a3

88. 2,6 dimethylheptanoyl carnitine transport
   2,6 dimethylheptanoyl carnitine [cytosol] <=> 2,6 dimethylheptanoyl carnitine [extracellular space]

89. fatty acid transport via diffusion
   13z)-13-docosenoic acid [extracellular space] <=> 13z)-13-docosenoic acid [cytosol]
   Genes: Slc27a1 or Slc27a2 or Slc27a3 or Slc27a4 or Slc27a5 or Slc27a6

90. Dopamine 3-O-Glucuronide Transport
   atp c10h12n5o13p3 [cytosol] + h2o [cytosol] + dopamine-3-o-glucuronide [cytosol] => proton [cytosol] + phosphate [cytosol] + adp c10h12n5o10p2 [cytosol] + dopamine-3-o-glucuronide [extracellular space]
   Genes: Abcc1 or Abcc10

91. Dopamine 4-O-Glucuronide Transport
   atp c10h12n5o13p3 [cytosol] + h2o [cytosol] + dopamine-4-o-glucuronide [cytosol] => proton [cytosol] + phosphate [cytosol] + adp c10h12n5o10p2 [cytosol] + dopamine-4-o-glucuronide [extracellular space]
   Genes: Abcc1 or Abcc10

92. Transport of 16Alpha-Hydroxydehydroepiandrosterone, Extracellular
   atp c10h12n5o13p3 [cytosol] + h2o [cytosol] + 16alpha-hydroxydehydroepiandrosterone [cytosol] => proton [cytosol] + phosphate [cytosol] + adp c10h12n5o10p2 [cytosol] + 16alpha-hydroxydehydroepiandrosterone [extracellular space]
   Genes: Abcb1

93. xenobiotic transport
   hydroxylated ebastine [extracellular space] <=> hydroxylated ebastine [cytosol]
   Genes: Abcb1

94. xenobiotic transport
   ebastine c [extracellular space] <=> ebastine c [cytosol]
   Genes: Abcb1

95. EDRxns036
   (5z,9e,14z)-(8xi,11r,12s)-11,12-epoxy-8-hydroxyicosa-5,9,14-trienoate [cytosol] <=> (5z,9e,14z)-(8xi,11r,12s)-11,12-epoxy-8-hydroxyicosa-5,9,14-trienoate [extracellular space]
   Genes: Slc27a1

96. glucuronidated compound transport
   atp c10h12n5o13p3 [cytosol] + h2o [cytosol] + 16-glucuronide-estriol [cytosol] => proton [cytosol] + phosphate [cytosol] + adp c10h12n5o10p2 [cytosol] + 16-glucuronide-estriol [extracellular space]
   Genes: Abcc1 or Abcc10

97. ABC transporter
   atp c10h12n5o13p3 [cytosol] + h2o [cytosol] + estrone 3-glucosiduronic acid [cytosol] => proton [cytosol] + phosphate [cytosol] + adp c10h12n5o10p2 [cytosol] + estrone 3-glucosiduronic acid [extracellular space]
   Genes: Abcc3

98. estrone 3-sulfate transport via bicarbonate countertransport
   bicarbonate [cytosol] + estrone 3-sulfate [extracellular space] <=> bicarbonate [extracellular space] + estrone 3-sulfate [cytosol]
   Genes: LOC100771487 or Slco1b3 or LOC100771780 or Slco4c1 or Slco2b1 or Slco1c1 or Slco3a1 or Slco4a1

99. Cholic acid 3-sulfate transport via bicarbonate countertransport
   bicarbonate [cytosol] + cholic acid 3-sulfate [extracellular space] <=> bicarbonate [extracellular space] + cholic acid 3-sulfate [cytosol]
   Genes: Slco1b3

100. Cholic acid 3-sulfate ABC bile acid transporter
   atp c10h12n5o13p3 [cytosol] + h2o [cytosol] + cholic acid 3-sulfate [cytosol] => proton [cytosol] + phosphate [cytosol] + adp c10h12n5o10p2 [cytosol] + cholic acid 3-sulfate [extracellular space]
   Genes: Abcc3 or Abcc4 or Abcc2 or Abcg2

101. Deoxycholic acid 3-sulfate transport via bicarbonate countertransport
   bicarbonate [cytosol] + deoxycholic acid 3-sulfate [extracellular space] <=> bicarbonate [extracellular space] + deoxycholic acid 3-sulfate [cytosol]
   Genes: Slco1b3

102. Deoxycholic acid 3-sulfate ABC bile acid transporter
   atp c10h12n5o13p3 [cytosol] + h2o [cytosol] + deoxycholic acid 3-sulfate [cytosol] => proton [cytosol] + phosphate [cytosol] + adp c10h12n5o10p2 [cytosol] + deoxycholic acid 3-sulfate [extracellular space]
   Genes: Abcc3 or Abcc4 or Abcc2 or Abcg2

103. estradiol glucuronide transport via bicarbonate countertransport
   bicarbonate [cytosol] + 17beta-estradiol 3-glucosiduronic acid [extracellular space] <=> bicarbonate [extracellular space] + 17beta-estradiol 3-glucosiduronic acid [cytosol]
   Genes: Slco1b3 or Slco4a1 or Slco1c1

104. 17-beta-D-glucuronide transport (ATP-dependent)
   atp c10h12n5o13p3 [cytosol] + h2o [cytosol] + 17beta-estradiol 3-glucosiduronic acid [cytosol] => proton [cytosol] + phosphate [cytosol] + adp c10h12n5o10p2 [cytosol] + 17beta-estradiol 3-glucosiduronic acid [extracellular space]
   Genes: Abcc4 or Abcc1 or Abcc2 or Abcc3

105. Glycocholic acid 3-sulfate transport via bicarbonate countertransport
   bicarbonate [cytosol] + glycocholic acid 3-sulfate [extracellular space] <=> bicarbonate [extracellular space] + glycocholic acid 3-sulfate [cytosol]
   Genes: Slco1b3

106. Glycocholic acid 3-sulfate ABC bile acid transporter
   atp c10h12n5o13p3 [cytosol] + h2o [cytosol] + glycocholic acid 3-sulfate [cytosol] => proton [cytosol] + phosphate [cytosol] + adp c10h12n5o10p2 [cytosol] + glycocholic acid 3-sulfate [extracellular space]
   Genes: Abcc3 or Abcc4 or Abcc2 or Abcg2

107. Glycochenodeoxycholic acid 3-sulfate via bicarbonate countertransport
   bicarbonate [cytosol] + glycochenodeoxycholic acid 3-sulfate [extracellular space] <=> bicarbonate [extracellular space] + glycochenodeoxycholic acid 3-sulfate [cytosol]
   Genes: Slco1b3

108. Glycochenodeoxycholic acid 3-sulfate ABC bile acid transporter
   atp c10h12n5o13p3 [cytosol] + h2o [cytosol] + glycochenodeoxycholic acid 3-sulfate [cytosol] => proton [cytosol] + phosphate [cytosol] + adp c10h12n5o10p2 [cytosol] + glycochenodeoxycholic acid 3-sulfate [extracellular space]
   Genes: Abcc3 or Abcc4 or Abcc2 or Abcg2

109. Glycodeoxycholic acid 3-sulfate via bicarbonate countertransport
   bicarbonate [cytosol] + glycodeoxycholic acid 3-sulfate [extracellular space] <=> bicarbonate [extracellular space] + glycodeoxycholic acid 3-sulfate [cytosol]
   Genes: Slco1b3

110. Glycodeoxycholic acid 3-sulfate ABC bile acid transporter
   atp c10h12n5o13p3 [cytosol] + h2o [cytosol] + glycodeoxycholic acid 3-sulfate [cytosol] => proton [cytosol] + phosphate [cytosol] + adp c10h12n5o10p2 [cytosol] + glycodeoxycholic acid 3-sulfate [extracellular space]
   Genes: Abcc3 or Abcc4 or Abcc2 or Abcg2

111. Glycoursodeoxycholic acid 3-sulfate via bicarbonate countertransport
   bicarbonate [cytosol] + glycoursodeoxycholic acid 3-sulfate [extracellular space] <=> bicarbonate [extracellular space] + glycoursodeoxycholic acid 3-sulfate [cytosol]
   Genes: Slco1b3

112. Glycoursodeoxycholic acid 3-sulfate ABC bile acid transporter
   atp c10h12n5o13p3 [cytosol] + h2o [cytosol] + glycoursodeoxycholic acid 3-sulfate [cytosol] => proton [cytosol] + phosphate [cytosol] + adp c10h12n5o10p2 [cytosol] + glycoursodeoxycholic acid 3-sulfate [extracellular space]
   Genes: Abcc3 or Abcc4 or Abcc2 or Abcg2

113. Lithocholic acid 3-sulfate transport via bicarbonate countertransport
   bicarbonate [cytosol] + lithocholic acid 3-sulfate [extracellular space] <=> bicarbonate [extracellular space] + lithocholic acid 3-sulfate [cytosol]
   Genes: Slco1b3

114. prostaglandin transport via bicarbonate countertransport
   bicarbonate [cytosol] + prostaglandin e1 [extracellular space] <=> bicarbonate [extracellular space] + prostaglandin e1 [cytosol]
   Genes: Slco3a1 or Slco2a1

115. prostaglandin transport via bicarbonate countertransport
   bicarbonate [cytosol] + prostaglandin e2 [extracellular space] <=> bicarbonate [extracellular space] + prostaglandin e2 [cytosol]
   Genes: LOC100771487 or LOC100771780 or Slco1b3 or Slco4a1 or Slco2b1 or Slco3a1 or Slco2a1

116. Taurocholic acid 3-sulfate transport via bicarbonate countertransport
   bicarbonate [cytosol] + taurocholic acid 3-sulfate [extracellular space] <=> bicarbonate [extracellular space] + taurocholic acid 3-sulfate [cytosol]
   Genes: Slco1b3

117. Taurochenodeoxycholic acid 3-sulfate transport via bicarbonate countertransport
   bicarbonate [cytosol] + taurochenodeoxycholic acid 3-sulfate [extracellular space] <=> bicarbonate [extracellular space] + taurochenodeoxycholic acid 3-sulfate [cytosol]
   Genes: Slco1b3

118. taurocholate transport via bicarbonate countertransport
   bicarbonate [cytosol] + taurocholic acid c26h45no7s [extracellular space] <=> bicarbonate [extracellular space] + taurocholic acid c26h45no7s [cytosol]
   Genes: LOC100771487 or LOC100771780 or Slco1b3 or Slco2b1 or Slco4a1

119. Taurodeoxycholic acid 3-sulfate transport via bicarbonate countertransport
   bicarbonate [cytosol] + taurodeoxycholic acid 3-sulfate [extracellular space] <=> bicarbonate [extracellular space] + taurodeoxycholic acid 3-sulfate [cytosol]
   Genes: Slco1b3

120. T4 transport via bicarbonate countertransport
   bicarbonate [cytosol] + l-thyroxine [extracellular space] <=> bicarbonate [extracellular space] + l-thyroxine [cytosol]
   Genes: LOC100771487 or LOC100771780 or Slco1b3 or Slco1c1 or Slco2b1 or Slco4a1

121. T3 transport via bicarbonate countertransport
   bicarbonate [cytosol] + triiodothyronine [extracellular space] <=> bicarbonate [extracellular space] + triiodothyronine [cytosol]
   Genes: LOC100771487 or LOC100771780 or Slco1b3 or Slco4a1 or Slco4c1 or Slco1c1

122. Tauroursodeoxycholic acid 3-sulfate transport via bicarbonate countertransport
   bicarbonate [cytosol] + tauroursodeoxycholic acid 3-sulfate [extracellular space] <=> bicarbonate [extracellular space] + tauroursodeoxycholic acid 3-sulfate [cytosol]
   Genes: Slco1b3

123. Ursodeoxycholic acid 3-sulfate transport via bicarbonate countertransport
   bicarbonate [cytosol] + ursodeoxycholic acid 3-sulfate [extracellular space] <=> bicarbonate [extracellular space] + ursodeoxycholic acid 3-sulfate [cytosol]
   Genes: Slco1b3

124. Resistance-Nodulation-Cell Division (RND) TCDB:2.A.60.1.14
   bicarbonate [cytosol] + glutathionyl-leuc4 [cytosol] + ursodeoxycholate [extracellular space] <=> bicarbonate [extracellular space] + glutathionyl-leuc4 [extracellular space] + ursodeoxycholate [cytosol]
   Genes: LOC100771780

125. Transport of Bile Acid, Ursodeoxycholate, Active Transport
   atp c10h12n5o13p3 [cytosol] + h2o [cytosol] + ursodeoxycholate [cytosol] => proton [cytosol] + phosphate [cytosol] + adp c10h12n5o10p2 [cytosol] + ursodeoxycholate [extracellular space]
   Genes: Abcc3 or Abcb11 or Abcc2 or Abcc4

126. Ursodeoxycholic acid transport via sodium cotransport
   2 sodium [extracellular space] + ursodeoxycholate [extracellular space] => 2 sodium [cytosol] + ursodeoxycholate [cytosol]
   Genes: Slc10a1 or Slc10a2

127. Resistance-Nodulation-Cell Division (RND) TCDB:2.A.60.1.14
   bicarbonate [cytosol] + ursodeoxycholate [extracellular space] + s-glutathionyl-2-4-dinitrobenzene [cytosol] <=> bicarbonate [extracellular space] + ursodeoxycholate [cytosol] + s-glutathionyl-2-4-dinitrobenzene [extracellular space]
   Genes: LOC100771780

128. Resistance-Nodulation-Cell Division (RND) TCDB:2.A.60.1.14
   bicarbonate [cytosol] + s-glutathionyl-ethacrynic-acid [cytosol] + ursodeoxycholate [extracellular space] <=> bicarbonate [extracellular space] + s-glutathionyl-ethacrynic-acid [extracellular space] + ursodeoxycholate [cytosol]
   Genes: LOC100771780

129. Ursodeoxycholic acid 3-sulfate ABC bile acid transporter
   atp c10h12n5o13p3 [cytosol] + h2o [cytosol] + ursodeoxycholic acid 3-sulfate [cytosol] => proton [cytosol] + phosphate [cytosol] + adp c10h12n5o10p2 [cytosol] + ursodeoxycholic acid 3-sulfate [extracellular space]
   Genes: Abcc3 or Abcc4 or Abcc2 or Abcg2

130. Tauroursodeoxycholic acid 3-sulfate ABC bile acid transporter
   atp c10h12n5o13p3 [cytosol] + h2o [cytosol] + tauroursodeoxycholic acid 3-sulfate [cytosol] => proton [cytosol] + phosphate [cytosol] + adp c10h12n5o10p2 [cytosol] + tauroursodeoxycholic acid 3-sulfate [extracellular space]
   Genes: Abcc3 or Abcc4 or Abcc2 or Abcg2

131. Taurodeoxycholic acid 3-sulfate ABC bile acid transporter
   atp c10h12n5o13p3 [cytosol] + h2o [cytosol] + taurodeoxycholic acid 3-sulfate [cytosol] => proton [cytosol] + phosphate [cytosol] + adp c10h12n5o10p2 [cytosol] + taurodeoxycholic acid 3-sulfate [extracellular space]
   Genes: Abcc3 or Abcc4 or Abcc2 or Abcg2

132. ABC bile acid transporter
   atp c10h12n5o13p3 [cytosol] + h2o [cytosol] + taurocholic acid c26h45no7s [cytosol] => proton [cytosol] + phosphate [cytosol] + adp c10h12n5o10p2 [cytosol] + taurocholic acid c26h45no7s [extracellular space]
   Genes: Abcb11 or Abcc3

133. Taurochenodeoxycholic acid 3-sulfate ABC bile acid transporter
   atp c10h12n5o13p3 [cytosol] + h2o [cytosol] + taurochenodeoxycholic acid 3-sulfate [cytosol] => proton [cytosol] + phosphate [cytosol] + adp c10h12n5o10p2 [cytosol] + taurochenodeoxycholic acid 3-sulfate [extracellular space]
   Genes: Abcc3 or Abcc4 or Abcc2 or Abcg2

134. Taurocholic acid 3-sulfate ABC bile acid transporter
   atp c10h12n5o13p3 [cytosol] + h2o [cytosol] + taurocholic acid 3-sulfate [cytosol] => proton [cytosol] + phosphate [cytosol] + adp c10h12n5o10p2 [cytosol] + taurocholic acid 3-sulfate [extracellular space]
   Genes: Abcc3 or Abcc4 or Abcc2 or Abcg2

135. prostaglandine E2 transport (ATP-dependent)
   atp c10h12n5o13p3 [cytosol] + h2o [cytosol] + prostaglandin e2 [cytosol] => proton [cytosol] + phosphate [cytosol] + adp c10h12n5o10p2 [cytosol] + prostaglandin e2 [extracellular space]
   Genes: Abcc4

136. prostaglandine E1 transport (ATP-dependent)
   atp c10h12n5o13p3 [cytosol] + h2o [cytosol] + prostaglandin e1 [cytosol] => proton [cytosol] + phosphate [cytosol] + adp c10h12n5o10p2 [cytosol] + prostaglandin e1 [extracellular space]
   Genes: Abcc4

137. Lithocholic acid 3-sulfate ABC bile acid transporter
   atp c10h12n5o13p3 [cytosol] + h2o [cytosol] + lithocholic acid 3-sulfate [cytosol] => proton [cytosol] + phosphate [cytosol] + adp c10h12n5o10p2 [cytosol] + lithocholic acid 3-sulfate [extracellular space]
   Genes: Abcc3 or Abcc4 or Abcc2 or Abcg2

138. Estrone-Sulphate Transport by ABCa8
   atp c10h12n5o13p3 [cytosol] + h2o [cytosol] + estrone 3-sulfate [extracellular space] => proton [cytosol] + phosphate [cytosol] + adp c10h12n5o10p2 [cytosol] + estrone 3-sulfate [cytosol]
   Genes: LOC100773221

139. ethanol reversible transport
   ethanol [extracellular space] <=> ethanol [cytosol]

140. fatty acid electroneutral transport
   sodium [cytosol] + hexadecanoate (n-c16:0) [cytosol] <=> sodium [extracellular space] + hexadecanoate (n-c16:0) [extracellular space]
   Genes: Slc27a3 or Slc27a4 or Slc27a1 or Slc27a2 or Slc27a5 or Slc27a6

141. fatty acid electroneutral transport
   sodium [cytosol] + octadecenoate (n-c18:1) [cytosol] <=> sodium [extracellular space] + octadecenoate (n-c18:1) [extracellular space]
   Genes: Slc27a3 or Slc27a4 or Slc27a1 or Slc27a2 or Slc27a5 or Slc27a6

142. fatty acid electroneutral transport
   sodium [cytosol] + octadecanoate (n-c18:0) [cytosol] <=> sodium [extracellular space] + octadecanoate (n-c18:0) [extracellular space]
   Genes: Slc27a3 or Slc27a4 or Slc27a1 or Slc27a2 or Slc27a5 or Slc27a6

143. fatty acid electroneutral transport
   sodium [cytosol] + adrenic acid [cytosol] <=> sodium [extracellular space] + adrenic acid [extracellular space]
   Genes: Slc27a3 or Slc27a4 or Slc27a1 or Slc27a2 or Slc27a5 or Slc27a6

144. fatty acid electroneutral transport
   sodium [cytosol] + cervonic acid, c22:6 n-3 [cytosol] <=> sodium [extracellular space] + cervonic acid, c22:6 n-3 [extracellular space]
   Genes: Slc27a3 or Slc27a4 or Slc27a1 or Slc27a2 or Slc27a5 or Slc27a6

145. fatty acid electroneutral transport
   sodium [cytosol] + lignoceric acid [cytosol] <=> sodium [extracellular space] + lignoceric acid [extracellular space]
   Genes: Slc27a3 or Slc27a4 or Slc27a1 or Slc27a2 or Slc27a5 or Slc27a6

146. Lignocerate Transport by FATP
   atp c10h12n5o13p3 [cytosol] + coenzyme a [cytosol] + lignoceric acid [extracellular space] => amp c10h12n5o7p [cytosol] + diphosphate [cytosol] + Lignoceroyl coenzyme A [cytosol]
   Genes: Slc27a1 or Slc27a2

147. uptake of food iron by DMT1 transporter
   proton [extracellular space] + iron (fe2+) [extracellular space] => proton [cytosol] + iron (fe2+) [cytosol]
   Genes: Slc11a2

148. transport of ferrous iron into blood
   iron (fe3+) [cytosol] => iron (fe3+) [extracellular space]
   Genes: Slc40a1

149. FMNALKPle
   h2o + fmn c17h19n4o9p => phosphate + riboflavin c17h20n4o6  (extracellular space)
   Genes: Acp1 or LOC100751774

150. riboflavin transport (ATP dependent)
   atp c10h12n5o13p3 [cytosol] + h2o [cytosol] + riboflavin c17h20n4o6 [extracellular space] => proton [cytosol] + phosphate [cytosol] + adp c10h12n5o10p2 [cytosol] + riboflavin c17h20n4o6 [cytosol]
   Genes: Slc52a3

151. riboflavin transport inout via proton symport
   proton [extracellular space] + riboflavin c17h20n4o6 [extracellular space] => proton [cytosol] + riboflavin c17h20n4o6 [cytosol]
   Genes: Slc52a2 or Slc52a3

152. blood group intracellular transport
   iv3-a-neuac,iii3-a-fuc-nlc4cer [extracellular space] <=> iv3-a-neuac,iii3-a-fuc-nlc4cer [cytosol]

153. blood group intracellular transport
   iv3-a-neu5ac,iii4-a-fuc-lc4cer [extracellular space] <=> iv3-a-neu5ac,iii4-a-fuc-lc4cer [cytosol]

154. blood group intracellular transport
   (gal)4 (glc)1 (glcnac)3 (lfuc)3 (cer)1 (13 - 14) [extracellular space] <=> (gal)4 (glc)1 (glcnac)3 (lfuc)3 (cer)1 (13 - 14) [cytosol]

155. galacglcgalgbside hs transport
   gal-glcnac-gal globoside [cytosol] <=> gal-glcnac-gal globoside [extracellular space]

156. blood group intracellular transport
   (gal)4 (glc)1 (glcnac)2 (lfuc)1 (cer)1 (14) [extracellular space] <=> (gal)4 (glc)1 (glcnac)2 (lfuc)1 (cer)1 (14) [cytosol]

157. galactose transport (uniport)
   d-galactose [extracellular space] <=> d-galactose [cytosol]
   Genes: Slc2a1 or Slc2a2 or LOC100770570 or Slc2a8 or Slc2a10

158. D-galactose transport via proton symport
   2 proton [extracellular space] + d-galactose [extracellular space] <=> 2 proton [cytosol] + d-galactose [cytosol]
   Genes: Slc5a1 or Slc5a2 or Slc5a9 or Slc5a10

159. Transport of Galactitol
   galactitol [cytosol] <=> galactitol [extracellular space]

160. glucosamine transport (uniport)
   d-glucosamine [extracellular space] <=> d-glucosamine [cytosol]
   Genes: Slc2a1 or Slc2a2 or Slc2a4

161. glucose transport (uniport), cytosolic
   d-glucose [extracellular space] => d-glucose [cytosol]
   Genes: Slc2a1 or Slc2a2 or LOC100770570 or Slc2a4 or Slc2a6 or LOC100773299 or Slc2a8 or Slc2a9 or Slc2a10 or Slc2a12

162. glucose transport in via proton symport, cytosolic
   proton [extracellular space] + d-glucose [extracellular space] <=> proton [cytosol] + d-glucose [cytosol]
   Genes: LOC100750542